Pathway: Glycerophospholipid metabolism - Haloferax volcanii DS2
KEGG pathway hvo00564
Organism: Haloferax volcanii DS2 (Prokaryotes > Archaea > Methanobacteriota > Haloferax)
Derived from the reference map by orthology, which does not show that the pathway is active here.
Class: Metabolism > Lipid metabolism

[Reactions]
* Phosphatidylserine => Phosphatidylethanolamine. Phosphatidylserine <=> Phosphatidylethanolamine + CO2 (R02055, EC 4.1.1.65). Catalysed by phosphatidylserine decarboxylase: psd (HVO_0146).
* sn-Glycero-3-phosphocholine => sn-Glycerol 3-phosphate + Choline. sn-Glycero-3-phosphocholine + H2O <=> Choline + sn-Glycerol 3-phosphate (R01030, EC 3.1.4.46). Catalysed by glycerophosphoryl diester phosphodiesterase: ugpQ (HVO_2474), glpQ2 (HVO_B0291).
* Glycerone phosphate => sn-Glycerol 1-phosphate. sn-Glycerol 1-phosphate + NAD+ <=> Glycerone phosphate + NADH + H+ (R05679, EC 1.1.1.261). Catalysed by glycerol-1-phosphate dehydrogenase [NAD(P)+]: gldA (HVO_0822).
* sn-Glycerol 1-phosphate => 3-(O-Geranylgeranyl)-sn-glycerol 1-phosphate. Geranylgeranyl diphosphate + sn-Glycerol 1-phosphate <=> Diphosphate + 3-(O-Geranylgeranyl)-sn-glycerol 1-phosphate (R04158, EC 2.5.1.41). Catalysed by phosphoglycerol geranylgeranyltransferase: pcrB1 (HVO_0680), pcrB2 (HVO_1086).
* 3-(O-Geranylgeranyl)-sn-glycerol 1-phosphate => 2,3-Bis-(O-geranylgeranyl)-sn-glycerol 1-phosphate. Geranylgeranyl diphosphate + 3-(O-Geranylgeranyl)-sn-glycerol 1-phosphate <=> Diphosphate + 2,3-Bis-(O-geranylgeranyl)-sn-glycerol 1-phosphate (R04520, EC 2.5.1.42). Catalysed by geranylgeranylglycerol-phosphate geranylgeranyltransferase: ubiA2 (HVO_1436).
* 2,3-Bis-(O-geranylgeranyl)-sn-glycerol 1-phosphate => CDP-2,3-bis-(O-geranylgeranyl)-sn-glycerol. CTP + 2,3-Bis-(O-geranylgeranyl)-sn-glycerol 1-phosphate <=> Diphosphate + CDP-2,3-bis-(O-geranylgeranyl)-sn-glycerol (R08966, EC 2.7.7.67). Catalysed by CDP-2,3-bis-(O-geranylgeranyl)-sn-glycerol synthase: carS (HVO_0332).
* CDP-2,3-bis-(O-geranylgeranyl)-sn-glycerol => 2,3-Bis-(O-geranylgeranyl)-sn-glycero-1-phospho-L-serine. CDP-2,3-bis-(O-geranylgeranyl)-sn-glycerol + L-Serine <=> CMP + 2,3-Bis-(O-geranylgeranyl)-sn-glycero-1-phospho-L-serine (R10255, EC 2.7.8.38). Catalysed by archaetidylserine synthase: assA (HVO_1143).
* 2,3-Bis-(O-geranylgeranyl)-sn-glycerol 1-phosphate => 2,3-Bis-(O-phytanyl)-sn-glycerol 1-phosphate. 2,3-Bis-(O-phytanyl)-sn-glycerol 1-phosphate + 8 NAD+ <=> 2,3-Bis-(O-geranylgeranyl)-sn-glycerol 1-phosphate + 8 NADH + 8 H+ (R10325, EC 1.3.1.101). Catalysed by digeranylgeranylglycerophospholipid reductase: HVO_1799.
* 2,3-Bis-(O-geranylgeranyl)-sn-glycerol 1-phosphate => 2,3-Bis-(O-phytanyl)-sn-glycerol 1-phosphate. 2,3-Bis-(O-phytanyl)-sn-glycerol 1-phosphate + 8 NADP+ <=> 2,3-Bis-(O-geranylgeranyl)-sn-glycerol 1-phosphate + 8 NADPH + 8 H+ (R10326, EC 1.3.1.101). Catalysed by digeranylgeranylglycerophospholipid reductase: HVO_1799.
* 2,3-Bis-(O-geranylgeranyl)-sn-glycerol 1-phosphate => 2,3-Bis-(O-phytanyl)-sn-glycerol 1-phosphate. 2,3-Bis-(O-phytanyl)-sn-glycerol 1-phosphate + Acceptor <=> 2,3-Bis-(O-geranylgeranyl)-sn-glycerol 1-phosphate + Reduced acceptor (R10331, EC 1.3.7.11). Catalysed by digeranylgeranylglycerophospholipid reductase: HVO_1799.
* Glycerone phosphate => sn-Glycerol 1-phosphate. sn-Glycerol 1-phosphate + NADP+ <=> Glycerone phosphate + NADPH + H+ (R05680, EC 1.1.1.261). Catalysed by glycerol-1-phosphate dehydrogenase [NAD(P)+]: gldA.
* sn-Glycerol 3-phosphate <=> Glycerone phosphate. sn-Glycerol 3-phosphate + FAD <=> Glycerone phosphate + FADH2 (R00848, EC 1.1.5.3). Catalysed by glycerol-3-phosphate dehydrogenase: glpA1 (HVO_1538), glpA2 (HVO_A0269); glycerol-3-phosphate dehydrogenase subunit B: glpB1 (HVO_1539), glpB2 (HVO_A0270); glycerol-3-phosphate dehydrogenase subunit C: glpC1 (HVO_1540), glpC2 (HVO_A0271).
* sn-Glycero-3-phosphoethanolamine => Ethanolamine + sn-Glycerol 3-phosphate. sn-Glycero-3-phosphoethanolamine + H2O <=> Ethanolamine + sn-Glycerol 3-phosphate (R01470, EC 3.1.4.46). Catalysed by glycerophosphoryl diester phosphodiesterase: ugpQ, glpQ2.
* CDP-diacylglycerol => Phosphatidylglycerophosphate. CDP-diacylglycerol + sn-Glycerol 3-phosphate <=> CMP + Phosphatidylglycerophosphate (R01801, EC 2.7.8.5). Catalysed by CDP-diacylglycerol---glycerol-3-phosphate 3-phosphatidyltransferase: pgsA1 (HVO_1136).
* Phosphatidylglycerol => Cardiolipin. 2 Phosphatidylglycerol <=> Cardiolipin + Glycerol (R07390, EC 2.7.8.-). Catalysed by cardiolipin synthase A/B: HVO_C0044.
